D-Glutamine and D-glutamate metabolism in [Mycoplasma] sp. CAG:472 (metagenomic species pangenome msp_0985)
Subsystem of Gut microbiome atlas model msp_0985, a genome-scale metabolic model of [Mycoplasma] sp. CAG:472 (metagenomic species pangenome msp_0985). It holds 3 reactions.
The model file names no subsystems; reactions are grouped by the subsystem or pathway that their identifiers have in BiGG, VMH, KEGG or MetaCyc, so a group may be only a fragment of its pathway.

reaction | equation | compartment | EC | gene rule | PMID
L-Glutamate racemase | L-Glutamate ⇌ D-Glutamate | cytosol | 5.1.1.3 | - | -
UDP-N-acetylmuramoyl-L-alanine:D-glutamate ligase(ADP-forming) | ATP + D-Glutamate + UDP-N-acetylmuramoyl-L-alanine → ADP + Phosphate + H+ + UDP-N-acetylmuramoyl-L-alanyl-D-glutamate | cytosol | 6.3.2.9 | - | -
UDP-N-acetylmuramate:L-alanine ligase (ADP-forming) | ATP + L-Alanine + UDP-MurNAc → ADP + Phosphate + H+ + UDP-N-acetylmuramoyl-L-alanine | cytosol | 6.3.2.8 | - | -